methionine biosynthesis I in an organism or community that the file does not name
Subsystem of PlantCoreMetabolism v1.3.0 (ljs1002/Cannell-et-al-Marchantia-carbon-conversion-efficiency), a genome-scale metabolic model of an organism or community that the file does not name. It holds 3 reactions.

1. HOMOCYSMETB12-RXN:5-methyltetrahydrofolate--homocysteine S-methyltransferase, EC 2.1.1.13
   HOMO-CYS + 5-METHYL-THF -> L-Methionine + Tetrahydrofolate  (cytoplasm)

2. CYSTATHIONINE-BETA-LYASE-RXN:Cystathionine β-lyase, EC 4.4.1.8
   L-CYSTATHIONINE + H2O -> Pyruvate + NH3 + HOMO-CYS  (plastid)

3. HOMOCYSMETB12-RXN:5-methyltetrahydrofolate--homocysteine S-methyltransferase, EC 2.1.1.13
   5-METHYL-THF + HOMO-CYS -> Tetrahydrofolate + L-Methionine  (plastid)